Path2Models BMID000000141019: Nitrogen metabolism
Organism: Segniliparus rotundus (strain ATCC BAA-972 / CDC 1076 / CIP 108378 / DSM 44985 / JCM 13578)
16 reactions and 25 genes.
The model assigns no subsystems; reactions are grouped by the KEGG pathway of their KEGG reaction, so a group may be only a fragment of its pathway. Arrows are two-way because the pipeline did not curate directions.

1. L-Glutamate:ammonia ligase (ADP-forming), EC 6.3.1.2
   H(+) + L-glutamine zwitterion + ADP + phosphate <-> NH4(+) + ATP + L-glutamate  (intracellular)
   Genes: Srot_0533 or Srot_0812 or Srot_0813 or MetaCyc_GHEU_545_MONOMER or MetaCyc_GHEU_833_MONOMER or MetaCyc_GHEU_834_MONOMER

2. L-Glutamate:NADP+ oxidoreductase (transaminating), EC 1.4.1.13
   H(+) + 2-oxoglutarate + L-glutamine zwitterion + NADPH <-> NADP(+) + 2 L-glutamate  (intracellular)
   Genes: Srot_0384 or Srot_0385 or Srot_2679 or Srot_1885 or Srot_1055 or MetaCyc_GHEU_395_MONOMER

3. L-glutamate:NAD+ oxidoreductase (transaminating), EC 1.4.1.14
   H(+) + NADH(2-) + 2-oxoglutarate + L-glutamine zwitterion <-> NAD(+) + 2 L-glutamate  (intracellular)
   Genes: Srot_0384 or Srot_0385 or Srot_2679 or Srot_1885 or Srot_1055 or MetaCyc_GHEU_395_MONOMER

4. L-glutamate:NAD+ oxidoreductase (deaminating), EC 1.4.1.2, 1.4.1.3, 1.4.1.4
   H2O + NAD(+) + L-glutamate <-> H(+) + NADH(2-) + NH4(+) + 2-oxoglutarate  (intracellular)
   Genes: Srot_1885 or Srot_0384 or Srot_0385 or Srot_2679 or MetaCyc_GHEU_1921_MONOMER

5. L-Glutamate:NADP+ oxidoreductase (deaminating), EC 1.4.1.13, 1.4.1.2, 1.4.1.3, 1.4.1.4
   H2O + NADP(+) + L-glutamate <-> H(+) + NH4(+) + 2-oxoglutarate + NADPH  (intracellular)
   Genes: Srot_0384 or Srot_0385 or Srot_1885 or Srot_2679 or MetaCyc_GHEU_395_MONOMER

6. L-glutamate:ferredoxin oxidoreductase (transaminating), EC 1.4.7.1
   2 H(+) + 2 reduced ferredoxin + 2-oxoglutarate + L-glutamine zwitterion <-> 2 oxidized ferredoxin + 2 L-glutamate  (intracellular)
   Genes: MetaCyc_GHEU_395_MONOMER or MetaCyc_GHEU_394_MONOMER or MetaCyc_GHEU_2722_MONOMER

7. Ammonia:ferredoxin oxidoreductase, EC 1.7.7.1
   7 H(+) + nitrite + 6 reduced ferredoxin <-> NH4(+) + 6 oxidized ferredoxin + 2 H2O  (intracellular)
   Genes: Srot_1770 or Srot_1771

8. NIRBD-RXN.c, EC 1.6.6.-, 1.7.1.4
   5 H(+) + 3 NADH(2-) + nitrite <-> NH4(+) + 2 H2O + 3 NAD(+)  (intracellular)
   Genes: Srot_1770 or Srot_1771

9. Nitrite reductase (NAD(P)H), EC 1.7.1.4
   5 H(+) + nitrite + 3 NADPH <-> NH4(+) + 2 H2O + 3 NADP(+)  (intracellular)
   Genes: Srot_1770 or Srot_1771 or MetaCyc_GHEU_1801_MONOMER

10. ammonia:ferricytochrome-c oxidoreductase, EC 1.7.2.2
   6 H(+) + nitrite + 6 ferrocytochrome c <-> NH4(+) + 2 H2O + 6 ferricytochrome c  (intracellular)
   Genes: Srot_1770 or Srot_1771

11. Carbon-dioxide:ammonia ligase (ADP-forming,carbamate-phosphorylating), EC 6.3.4.16
   3 H(+) + carbamoyl phosphate(2-) + 2 ADP + phosphate <-> CO(2) + NH4(+) + H2O + 2 ATP  (intracellular)
   Genes: MetaCyc_GHEU_2340_MONOMER

12. carbonate hydro-lyase (carbon-dioxide-forming), EC 1.6.5.4, 4.2.1.1
   H(+) + bicarbonate <-> CO(2) + H2O  (intracellular)
   Genes: Srot_0126 or MetaCyc_GHEU_131_MONOMER or MetaCyc_GHEU_133_MONOMER

13. Cyanate C-N-lyase, EC 4.2.1.104
   H(+) + CO(2) + carbamate <-> H(+) + isocyanic acid + bicarbonate  (intracellular)
   Genes: Srot_2202

14. carbamate hydro-lyase, EC 3.5.1.110, 4.2.1.104
   2 H(+) + carbamate <-> CO(2) + NH4(+)  (intracellular)

15. Nitrile aminohydrolase, EC 3.5.5.1, 3.5.5.2, 3.5.5.5, 3.5.5.7
   2 H2O + a nitrile <-> NH4(+) + fatty acid anion  (intracellular)
   Genes: MetaCyc_GHEU_1516_MONOMER

16. ethylnitronate:oxygen 2-oxidoreductase (nitrite-forming), EC 1.13.12.16
   H(+) + nitrite + H2O + flavin mononucleotide + acetaldehyde <-> FMNH2 + nitroethane + dioxygen  (intracellular)
   Genes: Srot_0140

Genes: Srot_0384, Srot_0385, Srot_2679, Srot_1885, Srot_1055, MetaCyc_GHEU_395_MONOMER, MetaCyc_GHEU_1921_MONOMER, Srot_0533, Srot_0812, Srot_0813, MetaCyc_GHEU_545_MONOMER, MetaCyc_GHEU_833_MONOMER, MetaCyc_GHEU_834_MONOMER, Srot_0140, Srot_1770, Srot_1771, MetaCyc_GHEU_1801_MONOMER, Srot_0126, MetaCyc_GHEU_131_MONOMER, MetaCyc_GHEU_133_MONOMER, Srot_2202, MetaCyc_GHEU_2340_MONOMER, MetaCyc_GHEU_1516_MONOMER, MetaCyc_GHEU_394_MONOMER, MetaCyc_GHEU_2722_MONOMER